480.345 (emmamglass/Bacterial_Pathogens_GENRE_Database): genome-scale metabolic model of Moraxella catarrhalis
File 480.345.sbml in the GitHub repository emmamglass/Bacterial_Pathogens_GENRE_Database.

The model has 1114 reactions, 1191 metabolites and 716 genes. Metabolites by compartment: cytosol 1150, extracellular 41.
The model file names no subsystems; reactions are grouped by the subsystem or pathway that their identifiers have in BiGG, VMH, KEGG or MetaCyc, so a group may be only a fragment of its pathway.

Subsystems (reactions, genes):
- Reactions with no subsystem: 123, 116
- Purine metabolism: 68, 87
- Pyrimidine metabolism: 48, 66
- Exchange and demand reactions: 43, 0
- Fatty acid biosynthesis: 42, 16
- Transport: 37, 0
- Porphyrin and chlorophyll metabolism: 25, 29
- Glycine, serine and threonine metabolism: 24, 25
- Arginine and proline metabolism: 23, 16
- Glycerophospholipid metabolism: 22, 12
- Glycolysis / Gluconeogenesis: 20, 29
- Aminoacyl-tRNA biosynthesis: 20, 28
- Ubiquinone and other terpenoid-quinone biosynthesis: 20, 16
- Metabolism of xenobiotics by cytochrome P450: 20, 6
- Folate biosynthesis: 19, 14
- Valine, leucine and isoleucine degradation: 19, 13
- Phenylalanine, tyrosine and tryptophan biosynthesis: 18, 21
- Fatty acid elongation: 18, 6
- Valine, leucine and isoleucine biosynthesis: 17, 12
- Alanine, aspartate and glutamate metabolism: 17, 17
- Cysteine and methionine metabolism: 17, 20
- Nicotinate and nicotinamide metabolism: 16, 23
- Histidine metabolism: 16, 16
- Vitamin B6 metabolism: 15, 9
- Pantothenate and CoA biosynthesis: 13, 14
- Lipopolysaccharide biosynthesis: 13, 14
- One carbon pool by folate: 13, 10
- Glutathione metabolism: 12, 13
- Fatty Acid Degradation: 12, 15
- Methane metabolism: 12, 10
- Citrate cycle (TCA cycle): 11, 13
- Phenylalanine metabolism: 11, 15
- Limonene and pinene degradation: 11, 6
- Terpenoid backbone biosynthesis: 11, 10
- Chlorocyclohexane and chlorobenzene degradation: 10, 4
- Riboflavin metabolism: 10, 9
- Nitrogen metabolism: 10, 21
- Amino sugar and nucleotide sugar metabolism: 10, 9
- Lysine biosynthesis: 9, 11
- Thiamine metabolism: 8, 10
- Glyoxylate and dicarboxylate metabolism: 8, 14
- Pyruvate metabolism: 8, 9
- Pentose phosphate pathway: 8, 6
- Chloroalkane and chloroalkene degradation: 7, 8
- Tryptophan metabolism: 7, 7
- Starch and sucrose metabolism: 7, 7
- Peptidoglycan biosynthesis: 7, 12
- Biosynthesis of type II polyketide backbone: 7, 1
- Selenocompound metabolism: 6, 17
- Benzoate degradation: 6, 6
- Glycerolipid metabolism: 6, 8
- Biotin metabolism: 6, 5
- Glucosinolate biosynthesis: 6, 1
- alpha-Linolenic acid metabolism: 5, 2
- beta-Alanine metabolism: 5, 10
- Fructose and mannose metabolism: 5, 5
- Drug metabolism - other enzymes: 5, 3
- Toluene degradation: 4, 4
- Geraniol degradation: 4, 4
- Lysine degradation: 4, 4
- Nitrotoluene degradation: 4, 4
- Drug metabolism - cytochrome P450: 4, 6
- Tyrosine metabolism: 4, 7
- Inositol phosphate metabolism: 4, 1
- Butanoate metabolism: 4, 1
- Biosynthesis of unsaturated fatty acids: 3, 5
- Pentose and glucuronate interconversions: 3, 3
- Sulfur metabolism: 3, 4
- fatty acid beta-oxidation II (peroxisome): 3, 4
- Ether lipid metabolism: 3, 2
- Styrene degradation: 3, 4
- Cyanoamino acid metabolism: 3, 4
- Taurine and hypotaurine metabolism: 3, 5
- Aminobenzoate degradation: 3, 4
- Propanoate metabolism: 3, 3
- D-Glutamine and D-glutamate metabolism: 3, 5
- Fluorobenzoate degradation: 2, 2
- Galactose metabolism: 2, 3
- Naphthalene degradation: 2, 3
- molybdenum cofactor biosynthesis: 2, 6
- D-Alanine metabolism: 2, 2
- Xylene degradation: 2, 1
- Carbon fixation in photosynthetic organisms: 2, 2
- superpathway of seleno-compound metabolism: 2, 2
- Lipoic acid metabolism: 2, 1
- cyanophycin metabolism: 2, 0
- superpathway of (Kdo)2-lipid A biosynthesis: 1, 1
- Carotenoid biosynthesis: 1, 1
- pyruvate fermentation to acetate and lactate I: 1, 4
- Ethylbenzene degradation: 1, 1
- Insect hormone biosynthesis: 1, 1
- Ascorbate and aldarate metabolism: 1, 1
- Kdo transfer to lipid IVA III (Chlamydia): 1, 1
- superpathway of cytosolic glycolysis (plants), pyruvate dehydrogenase and TCA cycle: 1, 4
- cyanate degradation: 1, 3
- Penicillin and cephalosporin biosynthesis: 1, 2
- Caprolactam degradation: 1, 1
- Retinol metabolism: 1, 3
- Arachidonic acid metabolism: 1, 1
- Linoleic acid metabolism: 1, 1
- Butirosin and neomycin biosynthesis: 1, 1
- unsaturated, even numbered fatty acid beta-oxidation: 1, 3
- Streptomycin biosynthesis: 1, 1
- Zeatin biosynthesis: 1, 1
- Synthesis and degradation of ketone bodies: 1, 2
- Tetracycline biosynthesis: 1, 1
- enterobacterial common antigen biosynthesis: 1, 1
- Sphingolipid metabolism: 1, 1
- Steroid hormone biosynthesis: 1, 1
- trehalose degradation I (low osmolarity): 1, 1
- Cutin, suberine and wax biosynthesis: 1, 2
- Biosynthesis of ansamycins: 1, 1
- biotin biosynthesis I: 1, 0
- hydrogen sulfide biosynthesis II (mammalian): 1, 0
- superpathway of phospholipid biosynthesis I (bacteria): 1, 0
- L-isoleucine degradation I: 1, 0
- purine nucleotides degradation II (aerobic): 1, 0
- L-tyrosine degradation III: 1, 0
- L-leucine degradation I: 1, 0
- superpathway of coenzyme A biosynthesis III (mammals): 1, 0
- lovastatin biosynthesis: 1, 0
- oleate biosynthesis III (cyanobacteria): 1, 0
- archaetidylserine and archaetidylethanolamine biosynthesis: 1, 0

Biomass reaction Biomass Reaction: 0.4 Protein biosynthesis + 0.15 RNA transcription + 0.05 DNA replication + 0.05 Lipid + 0.2 Cofactor Pool + 20 H2O + 20 ATP => Biomass + 20 ADP + 20 Phosphate